# Fatty acid metabolism - Arthrobacter polaris
KEGG pathway apoa01212
Organism: Arthrobacter polaris (Prokaryotes > Bacteria > Actinomycetota > Arthrobacter)
Projected from a reference pathway through KEGG orthologs, so not all of it need apply to this organism.
Only part of this genome's gene assignments is listed here.
Class: Pathway map

## beta-Oxidation (module M00087, partly present)
Step 1: Palmitoyl-CoA => trans-Hexadec-2-enoyl-CoA. Palmitoyl-CoA + FAD <=> trans-Hexadec-2-enoyl-CoA + FADH2 (R01279, EC 1.3.8.7, 1.3.8.8). Catalysed by acyl-CoA dehydrogenase: J0916_02880, J0916_10685, J0916_16215; long-chain-acyl-CoA dehydrogenase: J0916_10425.
Step 2: trans-Hexadec-2-enoyl-CoA <=> (S)-3-Hydroxyhexadecanoyl-CoA. Reaction R04738.
Step 3: (S)-3-Hydroxyhexadecanoyl-CoA <=> 3-Oxopalmitoyl-CoA. Reaction R04737.
Step 4: 3-Oxopalmitoyl-CoA <=> Tetradecanoyl-CoA + Acetyl-CoA. Tetradecanoyl-CoA + Acetyl-CoA <=> CoA + 3-Oxopalmitoyl-CoA (R03991, EC 2.3.1.16). Catalysed by acetyl-CoA acyltransferase: J0916_04940, J0916_10405.
Step 5: Tetradecanoyl-CoA => trans-Tetradec-2-enoyl-CoA. Tetradecanoyl-CoA + FAD <=> trans-Tetradec-2-enoyl-CoA + FADH2 (R03990, EC 1.3.8.7, 1.3.8.8). Catalysed by acyl-CoA dehydrogenase: J0916_02880, J0916_10685, J0916_16215; long-chain-acyl-CoA dehydrogenase: J0916_10425.
Step 6: trans-Tetradec-2-enoyl-CoA <=> (S)-3-Hydroxytetradecanoyl-CoA. Reaction R04740.
Step 7: (S)-3-Hydroxytetradecanoyl-CoA <=> 3-Oxotetradecanoyl-CoA. Reaction R04739.
Step 8: 3-Oxotetradecanoyl-CoA <=> Lauroyl-CoA + Acetyl-CoA. Lauroyl-CoA + Acetyl-CoA <=> CoA + 3-Oxotetradecanoyl-CoA (R03858, EC 2.3.1.16). Catalysed by acetyl-CoA acyltransferase: J0916_04940, J0916_10405.
Step 9: Lauroyl-CoA => 2-trans-Dodecenoyl-CoA. Lauroyl-CoA + FAD <=> 2-trans-Dodecenoyl-CoA + FADH2 (R03857, EC 1.3.8.7, 1.3.8.8). Catalysed by acyl-CoA dehydrogenase: J0916_02880, J0916_10685, J0916_16215; long-chain-acyl-CoA dehydrogenase: J0916_10425.
Step 10: 2-trans-Dodecenoyl-CoA <=> (S)-3-Hydroxydodecanoyl-CoA. Reaction R04170.
Step 11: (S)-3-Hydroxydodecanoyl-CoA <=> 3-Oxododecanoyl-CoA. Reaction R04741.
Step 12: 3-Oxododecanoyl-CoA <=> Decanoyl-CoA + Acetyl-CoA. Decanoyl-CoA + Acetyl-CoA <=> CoA + 3-Oxododecanoyl-CoA (R04742, EC 2.3.1.16). Catalysed by acetyl-CoA acyltransferase: J0916_04940, J0916_10405.
Step 13: Decanoyl-CoA => trans-Dec-2-enoyl-CoA. Decanoyl-CoA + FAD <=> trans-Dec-2-enoyl-CoA + FADH2 (R04754, EC 1.3.8.7, 1.3.8.8). Catalysed by acyl-CoA dehydrogenase: J0916_02880, J0916_10685, J0916_16215; long-chain-acyl-CoA dehydrogenase: J0916_10425.
Step 14: trans-Dec-2-enoyl-CoA <=> (S)-Hydroxydecanoyl-CoA. Reaction R04744.
Step 15: (S)-Hydroxydecanoyl-CoA <=> 3-Oxodecanoyl-CoA. Reaction R04743.
Step 16: 3-Oxodecanoyl-CoA <=> Octanoyl-CoA + Acetyl-CoA. Octanoyl-CoA + Acetyl-CoA <=> CoA + 3-Oxodecanoyl-CoA (R03778, EC 2.3.1.16). Catalysed by acetyl-CoA acyltransferase: J0916_04940, J0916_10405.
Step 17: Octanoyl-CoA => trans-Oct-2-enoyl-CoA. Octanoyl-CoA + FAD <=> trans-Oct-2-enoyl-CoA + FADH2 (R03777, EC 1.3.8.7, 1.3.8.8). Catalysed by acyl-CoA dehydrogenase: J0916_02880, J0916_10685, J0916_16215; long-chain-acyl-CoA dehydrogenase: J0916_10425.
Step 18: trans-Oct-2-enoyl-CoA <=> (S)-3-Hydroxyoctanoyl-CoA. Reaction R04746.
Step 19: (S)-3-Hydroxyoctanoyl-CoA <=> 3-Oxooctanoyl-CoA. Reaction R04745.
Step 20: 3-Oxooctanoyl-CoA <=> Hexanoyl-CoA + Acetyl-CoA. Hexanoyl-CoA + Acetyl-CoA <=> CoA + 3-Oxooctanoyl-CoA (R04747, EC 2.3.1.16). Catalysed by acetyl-CoA acyltransferase: J0916_04940, J0916_10405.
Step 21: Hexanoyl-CoA => trans-Hex-2-enoyl-CoA. Hexanoyl-CoA + FAD <=> trans-Hex-2-enoyl-CoA + FADH2 (R04751, EC 1.3.8.7, 1.3.8.8). Catalysed by acyl-CoA dehydrogenase: J0916_02880, J0916_10685, J0916_16215; long-chain-acyl-CoA dehydrogenase: J0916_10425.
Step 22: trans-Hex-2-enoyl-CoA <=> (S)-Hydroxyhexanoyl-CoA. Reaction R04749.
Step 23: (S)-Hydroxyhexanoyl-CoA <=> 3-Oxohexanoyl-CoA. Reaction R04748.
Step 24: 3-Oxohexanoyl-CoA <=> Butanoyl-CoA + Acetyl-CoA. Acetyl-CoA + Butanoyl-CoA <=> CoA + 3-Oxohexanoyl-CoA (R01177, EC 2.3.1.16, 2.3.1.9). Catalysed by acetyl-CoA C-acetyltransferase: J0916_06710, J0916_06850, J0916_10680, J0916_12285; acetyl-CoA acyltransferase: J0916_04940, J0916_10405.
Step 25: Butanoyl-CoA <=> Crotonoyl-CoA. Butanoyl-CoA + FAD <=> FADH2 + Crotonoyl-CoA (R01175, EC 1.3.8.7). Catalysed by acyl-CoA dehydrogenase: J0916_02880, J0916_10685, J0916_16215.
Step 26: Crotonoyl-CoA <=> (S)-3-Hydroxybutanoyl-CoA. Reaction R03026.
Step 27: (S)-3-Hydroxybutanoyl-CoA <=> Acetoacetyl-CoA. Reaction R01975.
Step 28: Acetoacetyl-CoA <=> Acetyl-CoA. 2 Acetyl-CoA <=> CoA + Acetoacetyl-CoA (R00238, EC 2.3.1.16, 2.3.1.9). Catalysed by acetyl-CoA C-acetyltransferase: J0916_06710, J0916_06850, J0916_10680, J0916_12285; acetyl-CoA acyltransferase: J0916_04940, J0916_10405.

## Fatty acid biosynthesis, initiation (module M00082, partly present)
Step 1: Acetyl-CoA => Malonyl-CoA. ATP + Acetyl-CoA + HCO3- <=> ADP + Orthophosphate + Malonyl-CoA (R00742, EC 6.4.1.2). Catalysed by acetyl-CoA/propionyl-CoA/long-chain acyl-CoA carboxylase, biotin carboxylase, biotin carboxyl carrier protein: J0916_02715.
Step 2: Malonyl-CoA => Malonyl-[acyl-carrier protein]. Malonyl-CoA + Acyl-carrier protein <=> CoA + Malonyl-[acyl-carrier protein] (R01626, EC 2.3.1.39). Catalysed by [acyl-carrier-protein] S-malonyltransferase: J0916_08540.
Step 3: From the substrate of step 1: Acetyl-CoA => Acetyl-[acyl-carrier protein]. Reaction R01624.
Step 4: Acetyl-[acyl-carrier protein] + Malonyl-[acyl-carrier protein] => Acetoacetyl-[acp]. Acetyl-[acyl-carrier protein] + Malonyl-[acyl-carrier protein] <=> Acetoacetyl-[acp] + CO2 + Acyl-carrier protein (R04355, EC 2.3.1.179). Catalysed by 3-oxoacyl-[acyl-carrier-protein] synthase II: fabF (J0916_08555).
* Alternative to steps 3-4: Acetyl-CoA + Malonyl-[acyl-carrier protein] => Acetoacetyl-[acp]. Acetyl-CoA + Malonyl-[acyl-carrier protein] <=> Acetoacetyl-[acp] + CoA + CO2 (R10707, EC 2.3.1.180). Catalysed by 3-oxoacyl-[acyl-carrier-protein] synthase III: J0916_08545.

## Further reactions
* Acetoacetyl-[acp] => (3R)-3-Hydroxybutanoyl-[acyl-carrier protein]. (3R)-3-Hydroxybutanoyl-[acyl-carrier protein] + NADP+ <=> Acetoacetyl-[acp] + NADPH + H+ (R04533, EC 1.1.1.100). Catalysed by 3-oxoacyl-[acyl-carrier protein] reductase: J0916_00855, J0916_06705, fabG (J0916_06805), J0916_12560.
* Butyryl-[acp] + Malonyl-[acyl-carrier protein] => 3-Oxohexanoyl-[acp]. Butyryl-[acp] + Malonyl-[acyl-carrier protein] <=> 3-Oxohexanoyl-[acp] + CO2 + Acyl-carrier protein (R04952, EC 2.3.1.179). Catalysed by 3-oxoacyl-[acyl-carrier-protein] synthase II: fabF.
* 3-Oxohexanoyl-[acp] => (3R)-3-Hydroxyhexanoyl-[acyl-carrier protein]. (3R)-3-Hydroxyhexanoyl-[acyl-carrier protein] + NADP+ <=> 3-Oxohexanoyl-[acp] + NADPH + H+ (R04953, EC 1.1.1.100). Catalysed by 3-oxoacyl-[acyl-carrier protein] reductase: J0916_00855, J0916_06705, fabG, J0916_12560.
* Hexanoyl-[acp] + Malonyl-[acyl-carrier protein] => 3-Oxooctanoyl-[acp]. Hexanoyl-[acp] + Malonyl-[acyl-carrier protein] <=> 3-Oxooctanoyl-[acp] + CO2 + Acyl-carrier protein (R04957, EC 2.3.1.179). Catalysed by 3-oxoacyl-[acyl-carrier-protein] synthase II: fabF.
* 3-Oxooctanoyl-[acp] => (3R)-3-Hydroxyoctanoyl-[acyl-carrier protein]. (3R)-3-Hydroxyoctanoyl-[acyl-carrier protein] + NADP+ <=> 3-Oxooctanoyl-[acp] + NADPH + H+ (R04536, EC 1.1.1.100). Catalysed by 3-oxoacyl-[acyl-carrier protein] reductase: J0916_00855, J0916_06705, fabG, J0916_12560.
* Octanoyl-[acp] + Malonyl-[acyl-carrier protein] => 3-Oxodecanoyl-[acp]. Octanoyl-[acp] + Malonyl-[acyl-carrier protein] <=> 3-Oxodecanoyl-[acp] + CO2 + Acyl-carrier protein (R04960, EC 2.3.1.179). Catalysed by 3-oxoacyl-[acyl-carrier-protein] synthase II: fabF.
* 3-Oxodecanoyl-[acp] => (3R)-3-Hydroxydecanoyl-[acyl-carrier protein]. (3R)-3-Hydroxydecanoyl-[acyl-carrier protein] + NADP+ <=> 3-Oxodecanoyl-[acp] + NADPH (R04534, EC 1.1.1.100). Catalysed by 3-oxoacyl-[acyl-carrier protein] reductase: J0916_00855, J0916_06705, fabG, J0916_12560.
* Decanoyl-[acp] + Malonyl-[acyl-carrier protein] => 3-Oxododecanoyl-[acp]. Decanoyl-[acp] + Malonyl-[acyl-carrier protein] <=> 3-Oxododecanoyl-[acp] + CO2 + Acyl-carrier protein (R04963, EC 2.3.1.179). Catalysed by 3-oxoacyl-[acyl-carrier-protein] synthase II: fabF.
* 3-Oxododecanoyl-[acp] => (3R)-3-Hydroxydodecanoyl-[acyl-carrier protein]. (3R)-3-Hydroxydodecanoyl-[acyl-carrier protein] + NADP+ <=> 3-Oxododecanoyl-[acp] + NADPH + H+ (R04964, EC 1.1.1.100). Catalysed by 3-oxoacyl-[acyl-carrier protein] reductase: J0916_00855, J0916_06705, fabG, J0916_12560.
* Dodecanoyl-[acyl-carrier protein] + Malonyl-[acyl-carrier protein] => 3-Oxotetradecanoyl-[acp]. Dodecanoyl-[acyl-carrier protein] + Malonyl-[acyl-carrier protein] <=> 3-Oxotetradecanoyl-[acp] + CO2 + Acyl-carrier protein (R04726, EC 2.3.1.179). Catalysed by 3-oxoacyl-[acyl-carrier-protein] synthase II: fabF.
* 3-Oxotetradecanoyl-[acp] => (3R)-3-Hydroxytetradecanoyl-[acyl-carrier protein]. (3R)-3-Hydroxytetradecanoyl-[acyl-carrier protein] + NADP+ <=> 3-Oxotetradecanoyl-[acp] + NADPH + H+ (R04566, EC 1.1.1.100). Catalysed by 3-oxoacyl-[acyl-carrier protein] reductase: J0916_00855, J0916_06705, fabG, J0916_12560.
* Tetradecanoyl-[acp] + Malonyl-[acyl-carrier protein] => 3-Oxohexadecanoyl-[acp]. Tetradecanoyl-[acp] + Malonyl-[acyl-carrier protein] <=> 3-Oxohexadecanoyl-[acp] + CO2 + Acyl-carrier protein (R04968, EC 2.3.1.179). Catalysed by 3-oxoacyl-[acyl-carrier-protein] synthase II: fabF.
* 3-Oxohexadecanoyl-[acp] => (3R)-3-Hydroxypalmitoyl-[acyl-carrier protein]. (3R)-3-Hydroxypalmitoyl-[acyl-carrier protein] + NADP+ <=> 3-Oxohexadecanoyl-[acp] + NADPH + H+ (R04543, EC 1.1.1.100). Catalysed by 3-oxoacyl-[acyl-carrier protein] reductase: J0916_00855, J0916_06705, fabG, J0916_12560.
* Hexadecanoic acid => Palmitoyl-CoA. ATP + Hexadecanoic acid + CoA <=> AMP + Palmitoyl-CoA + Diphosphate (R01280, EC 6.2.1.3). Catalysed by long-chain-fatty-acid---CoA ligase: J0916_03950, J0916_04470.
* Hexadecanoyl-[acp] => 3-Oxostearoyl-[acp]. Hexadecanoyl-[acp] + Malonyl-[acyl-carrier protein] <=> 3-Oxostearoyl-[acp] + Acyl-carrier protein + CO2 (R07762, EC 2.3.1.179). Catalysed by 3-oxoacyl-[acyl-carrier-protein] synthase II: fabF.
* 3-Oxostearoyl-[acp] => (3R)-3-Hydroxyoctadecanoyl-[acyl-carrier protein]. 3-Oxostearoyl-[acp] + NADPH + H+ <=> (3R)-3-Hydroxyoctadecanoyl-[acyl-carrier protein] + NADP+ (R07763, EC 1.1.1.100). Catalysed by 3-oxoacyl-[acyl-carrier protein] reductase: J0916_00855, J0916_06705, fabG, J0916_12560.

## Modules complete in this genome
* beta-Oxidation, acyl-CoA synthesis (M00086)
